One subsystem of Shen2019 (dwgoblue/SCOOTI), a genome-scale metabolic model of Homo sapiens: 11 reactions and 17 genes.

1. 2-Hydroxybutyrate:NAD+ oxidoreductase, EC 1.1.1.27
   2-Hydroxybutyrate + Nicotinamide adenine dinucleotide ⇌ 2-Oxobutanoate + H+ + Nicotinamide adenine dinucleotide - reduced  (cytosol)
   Genes: LDHAL6B or LDHC or UEVLD or (LDHB and LDHA) or LDHA or LDHAL6A or LDHB or LDHC

2. 3-hydroxypropionate dehydrogenase, EC 1.1.1.59
   3-Hydroxypropanoate + Nicotinamide adenine dinucleotide ⇌ H+ + Malonate semialdehyde + Nicotinamide adenine dinucleotide - reduced  (cytosol)

3. Acetoacetyl-CoA:acetate CoA-transferase, EC 6.2.1.16
   Acetoacetate + ATP + Coenzyme A ⇌ Acetoacetyl-CoA + AMP + Diphosphate  (cytosol)
   Genes: AACS

4. acetate-CoA ligase (ADP-forming), EC 6.2.1.13
   ATP + Coenzyme A + Propionate (n-C3:0) → ADP + Phosphate + Propanoyl-CoA  (cytosol)
   Genes: ACSS2 or ACSS2

5. 2-methylcitrate synthase, EC 2.3.3.5
   H2O + Oxaloacetate + Propanoyl-CoA → 2-Methylcitrate + Coenzyme A + H+  (cytosol)

6. acetate-CoA ligase (AMP-forming), EC 6.2.1.17
   ATP + Coenzyme A + Propionate (n-C3:0) → AMP + Propanoyl-CoA + Diphosphate  (mitochondrion)
   Genes: ACSS1

7. Propanoyl-CoA:FAD 2,3-oxidoreductase, mitochondrial, EC 1.3.8.7
   Flavin adenine dinucleotide oxidized + Propanoyl-CoA → Flavin adenine dinucleotide reduced + Propenoyl-CoA  (mitochondrion)
   Genes: ACAD10 or ACAD8 or ACADSB or ACADS or ACAD11 or ACADM or ACAD9

8. acetyl-CoA synthase (propionate), EC 6.2.1.17
   ATP + Coenzyme A + Propionate (n-C3:0) → AMP + Propanoyl-CoA + Diphosphate  (cytosol)
   Genes: ACSS2 or AACS or ACSS2

9. Acetoacetate decarboxylation (irreversible), mitochondrial, EC 4.1.1.4
   Acetoacetate + H+ → Acetone + CO2  (mitochondrion)

10. 2-methylisocitrate dehydratase, EC 4.2.1.99
   cis-2-Methylaconitate + H2O ⇌ methylisocitrate  (cytosol)

11. methylmalonate-semialdehyde dehydrogenase (malonic semialdehyde), mitochondrial, EC 1.2.1, 1.2.1.18, 1.2.1.27
   Coenzyme A + Malonate semialdehyde + Nicotinamide adenine dinucleotide → Acetyl-CoA + CO2 + Nicotinamide adenine dinucleotide - reduced  (mitochondrion)
   Genes: ALDH6A1

Subsystem: Propanoate Metabolism